SRR9222101.asm1 (Gibbons-Lab/2021_microbiome_course_data): Exchange and demand reactions
Organism: an organism or community that the file does not name
195 reactions.

Boundary reactions, cytosol, leaves the system: (2R,4S)-2-methyl-2,3,3,4-tetrahydroxytetrahydrofuran; Siroheme; 4-Hydroxy-benzyl alcohol.

Boundary reactions, extracellular space, both ways: (S)-Propane-1,2-diol; 2-Aminoethylphosphonate; 2 Hydroxymethyl phenol; 2 methyl butanoic acid; 2 methylpropanoic acid; 3 methylbutanoic acid; 4-Aminobenzoate; Trans 4 Hydroxy L proline; 5-Dehydro-D-gluconate; L-alanine-L-glutamate; 3 Hydroxypentanoic acid; Acetaldehyde; N-Acetyl-D-glucosamine; N-Acetyl-D-mannosamine; N-Acetylmuramate; R Acetoin; Adenine; Ala L asp L; Ala L glu L; Ala-L-Thr-L; D-Alanine; L-Alanine; Ala-Gln; Ala-His; Ala-Leu; L-alanylglycine; N-Acetyl-D-glucosamine(anhydrous)N-Acetylmuramic acid; Arbutin; L-Arginine; L-Ascorbate; L-Asparagine; L-Aspartate; Biotin; Benzoate; Calcium; L-Carnosine; Cellobiose; Cys Gly; Choline; N,N'-diacetylchitobiose; Citrate; Chloride; CO2; Carbon monoxide; Coenzyme A; Co2+; Copper; L-Cysteine; Diacetylchitobiose; Deoxycytidine; Deoxyribose; Enterochelin; Ethanolamine; Fe2+; Iron (Fe3+); Ferrypyoverdine P putida KT2440 specific; FMN C17H19N4O9P; Folate; D-Fructose; D-Galactose; D Galactosamine C6H13NO5; Galactitol; D-Glucosamine; D-Glucose; Alpha D-glucose; L-Glutamine; L-Glutamate; Gly asn L; Gly asp L; Gly-Cys; Glycine; Gly-Gln; Gly glu L; Gly-Leu; Gly-Met; Gly-Phe; Gly pro L C7H12N2O3; Gly-Tyr; Glycine betaine; Glycerol 3-phosphate; Glycolate; Glycine-glycine-glutamine tripeptide; Oxidized glutathione; Reduced glutathione; Guanine; Hydrogen peroxide; H2O; Hydrogen sulfide; H+; Bicarbonate; Hexanesulfonate; L-Histidine; Hydroquinone; Hypoxanthine; Indole 3 acetaldehyde; L-Isoleucine; Indole 3 acetate; Myo-Inositol; Iron bound extracellular staphyloferrin A; Iron bound extracellular staphyloferrin B; Potassium; L-Lactate; Lactose; L-Leucine; L-Lysine; Lysine-glutamine-glycine tripeptide; Alpha Methyl D glucoside; D-Malate; L-Malate; Maltose; Maltoheptaose; Maltohexaose; Maltotriose; Maltotetraose; D-Mannose; Beta Methylglucoside; Melibiose; Methanol; Met L ala L C8H16N2O3S; D-Methionine; L-Methionine; L methionine R oxide; L Methionine S oxide; L-methionine-R-sulfoxide; L-Methionine Sulfoxide; Magnesium; Manganese; D-Mannitol; Molybdate; Methanesulfonate; Nitrous oxide; Nicotinate; Ammonium; NMN; Nitrate; Nitric oxide; O2; Ornithine; Phenylacetaldehyde; Phenylethyl alcohol; Phenethylamine; L-Phenylalanine; Phosphate; Propanoyl phosphate; Diphosphate; L-Proline; L-Prolinylglycine; Proline-histidine-glutamine tripeptide; Pentanoate; Putrescine.

Boundary reactions, extracellular space, both ways: Pyoverdine P putida specific; Raffinose; D-Ribose; Riboflavin C17H20N4O6; L-Rhamnose; Sulfur; Salmochelin-S4; Salmochelin-S4-Fe-III; Salicin; D-Sorbitol; Selenate; D-Serine; L-Serine; Serine-glutamine-glycine tripeptide; Selenite; Sulfate; Spermidine; Staphyloferrin A; Staphyloferrin B; Succinate; Sucrose; D-Tagatose; L-tartrate; Taurine; Tetrathionate; Tagatose; Thiamin; L-Threonine; Thymine; Trehalose; L-Tryptophan; Thiosulfate; L-Tyrosine; Undecaprenyl diphosphate; Undecaprenyl phosphate; Uracil; Urate; L-Valine; Xanthine; D-Xylose; Xylan (4 backbone units, 1 glcur side chain); Zinc.